# Metabolic pathways - Mycobacterium adipatum (part 2 of 9)
KEGG pathway madi01100
Organism: Mycobacterium adipatum (Prokaryotes > Bacteria > Actinomycetota > Mycobacterium)
Projected from a reference pathway through KEGG orthologs, so not all of it need apply to this organism.
Only part of this genome's gene assignments is listed here.

## Lysine biosynthesis, succinyl-DAP pathway, aspartate => lysine (module M00016, complete in this genome)
(7) N-Succinyl-LL-2,6-diaminoheptanedioate <=> LL-2,6-Diaminoheptanedioate. N-Succinyl-LL-2,6-diaminoheptanedioate + H2O <=> Succinate + LL-2,6-Diaminoheptanedioate (R02734, EC 3.5.1.18). Catalysed by succinyl-diaminopimelate desuccinylase: A7U43_09860.
(8) LL-2,6-Diaminoheptanedioate <=> meso-2,6-Diaminoheptanedioate (R02735, EC 5.1.1.7). Catalysed by diaminopimelate epimerase: A7U43_18785.
(9) meso-2,6-Diaminoheptanedioate <=> L-Lysine. meso-2,6-Diaminoheptanedioate <=> L-Lysine + CO2 (R00451, EC 4.1.1.20). Catalysed by diaminopimelate decarboxylase: A7U43_10615.

## Cobalamin biosynthesis, cobyrinate a,c-diamide => cobalamin (module M00122, complete in this genome)
(1) Cob(II)yrinate a,c diamide <=> Adenosyl cobyrinate a,c diamide. 2 ATP + 2 Cob(II)yrinate a,c diamide + [Reduced NADPH---hemoprotein reductase] <=> 2 Triphosphate + 2 Adenosyl cobyrinate a,c diamide + [Oxidized NADPH---hemoprotein reductase] (R12184, EC 2.5.1.17). Catalysed by cob(I)alamin adenosyltransferase: A7U43_10725; cob(I)alamin adenosyltransferase: A7U43_19420.
(2) Adenosyl cobyrinate a,c diamide <=> Adenosyl cobyrinate hexaamide. Adenosyl cobyrinate a,c diamide + 4 L-Glutamine + 4 ATP + 4 H2O <=> Adenosyl cobyrinate hexaamide + 4 L-Glutamate + 4 Orthophosphate + 4 ADP (R05225, EC 6.3.5.10). Catalysed by adenosylcobyric acid synthase: A7U43_19550.
(3) Adenosyl cobyrinate hexaamide <=> Adenosyl cobinamide. ATP + Adenosyl cobyrinate hexaamide + (R)-1-Aminopropan-2-ol <=> ADP + Orthophosphate + Adenosyl cobinamide (R07302, EC 6.3.1.10). Catalysed by adenosylcobinamide-phosphate synthase: A7U43_13315.
(4) Adenosyl cobinamide <=> Adenosyl cobinamide phosphate. Adenosyl cobinamide + ATP <=> Adenosyl cobinamide phosphate + ADP (R05221, EC 2.7.1.156). Catalysed by adenosylcobinamide kinase / adenosylcobinamide-phosphate guanylyltransferase: A7U43_13550. Alternatively: Adenosyl cobinamide + GTP <=> Adenosyl cobinamide phosphate + GDP (R06558, EC 2.7.1.156). Catalysed by adenosylcobinamide kinase / adenosylcobinamide-phosphate guanylyltransferase: A7U43_13550.
* Alternative to steps 3-4: Adenosyl cobyrinate hexaamide <=> Adenosyl cobinamide phosphate. Adenosyl cobyrinate hexaamide + D-1-Aminopropan-2-ol O-phosphate + ATP <=> Adenosyl cobinamide phosphate + ADP + Orthophosphate (R06529, EC 6.3.1.10). Catalysed by adenosylcobinamide-phosphate synthase: A7U43_13315.
(5) Adenosyl cobinamide phosphate <=> Adenosine-GDP-cobinamide. Adenosyl cobinamide phosphate + GTP <=> Adenosine-GDP-cobinamide + Diphosphate (R05222, EC 2.7.7.62). Catalysed by adenosylcobinamide kinase / adenosylcobinamide-phosphate guanylyltransferase: A7U43_13550.
(6) New starting compound: Dimethylbenzimidazole <=> N1-(5-Phospho-alpha-D-ribosyl)-5,6-dimethylbenzimidazole. Nicotinate D-ribonucleotide + Dimethylbenzimidazole <=> Nicotinate + N1-(5-Phospho-alpha-D-ribosyl)-5,6-dimethylbenzimidazole + H+ (R04148, EC 2.4.2.21). Catalysed by nicotinate-nucleotide--dimethylbenzimidazole phosphoribosyltransferase: A7U43_13545.
(7) N1-(5-Phospho-alpha-D-ribosyl)-5,6-dimethylbenzimidazole <=> alpha-Ribazole. N1-(5-Phospho-alpha-D-ribosyl)-5,6-dimethylbenzimidazole + H2O <=> alpha-Ribazole + Orthophosphate (R04594, EC 3.1.3.73). Catalysed by ribonuclease H / adenosylcobalamin/alpha-ribazole phosphatase: A7U43_13350.
(8) Adenosine-GDP-cobinamide + alpha-Ribazole <=> Cobamide coenzyme. Cobamide coenzyme + GMP <=> Adenosine-GDP-cobinamide + alpha-Ribazole (R05223, EC 2.7.8.26). Catalysed by adenosylcobinamide-GDP ribazoletransferase: A7U43_13540.

## Gluconeogenesis, oxaloacetate => fructose-6P (module M00003, complete in this genome)
(1) Oxaloacetate <=> Phosphoenolpyruvate. GTP + Oxaloacetate <=> GDP + Phosphoenolpyruvate + CO2 (R00431, EC 4.1.1.32). Catalysed by phosphoenolpyruvate carboxykinase (GTP): A7U43_01265. Alternatively: ITP + Oxaloacetate <=> IDP + Phosphoenolpyruvate + CO2 (R00726, EC 4.1.1.32). Catalysed by phosphoenolpyruvate carboxykinase (GTP): A7U43_01265.
(2) Phosphoenolpyruvate <=> 2-Phospho-D-glycerate. Reaction R00658 (A7U43_23980), as in step 9 of module M00001.
(3) 2-Phospho-D-glycerate <=> 3-Phospho-D-glycerate. Reaction R01518 (A7U43_26480), as in step 8 of module M00001.
(4) 3-Phospho-D-glycerate <=> 3-Phospho-D-glyceroyl phosphate. Reaction R01512 (pgk), as in step 7 of module M00001.
(5) 3-Phospho-D-glyceroyl phosphate <=> D-Glyceraldehyde 3-phosphate. Reaction R01061 (A7U43_17600), as in step 6 of module M00001.
(6) D-Glyceraldehyde 3-phosphate <=> Glycerone phosphate. Reaction R01015 (A7U43_17590), as in step 5 of module M00001.
(7) Glycerone phosphate + D-Glyceraldehyde 3-phosphate <=> D-Fructose 1,6-bisphosphate. Reaction R01068 (A7U43_03505, A7U43_12445, A7U43_27300), as in step 4 of module M00001.
(8) D-Fructose 1,6-bisphosphate <=> D-Fructose 6-phosphate. D-Fructose 1,6-bisphosphate + H2O <=> D-Fructose 6-phosphate + Orthophosphate (R00762, EC 3.1.3.11). Catalysed by fructose-1,6-bisphosphatase II: A7U43_09290; fructose-bisphosphatase: A7U43_22795.

## C5 isoprenoid biosynthesis, non-mevalonate pathway (module M00096, complete in this genome)
(1) D-Glyceraldehyde 3-phosphate + Pyruvate <=> 1-Deoxy-D-xylulose 5-phosphate. Pyruvate + D-Glyceraldehyde 3-phosphate <=> 1-Deoxy-D-xylulose 5-phosphate + CO2 (R05636, EC 2.2.1.7). Catalysed by 1-deoxy-D-xylulose-5-phosphate synthase: A7U43_18540.
(2) 1-Deoxy-D-xylulose 5-phosphate <=> 2-C-Methyl-D-erythritol 4-phosphate. 2-C-Methyl-D-erythritol 4-phosphate + NADP+ <=> 1-Deoxy-D-xylulose 5-phosphate + NADPH + H+ (R05688, EC 1.1.1.267). Catalysed by 1-deoxy-D-xylulose-5-phosphate reductoisomerase: A7U43_19590.
(3) 2-C-Methyl-D-erythritol 4-phosphate <=> 4-(Cytidine 5'-diphospho)-2-C-methyl-D-erythritol. 2-C-Methyl-D-erythritol 4-phosphate + CTP <=> 4-(Cytidine 5'-diphospho)-2-C-methyl-D-erythritol + Diphosphate (R05633, EC 2.7.7.60). Catalysed by 2-C-methyl-D-erythritol 4-phosphate cytidylyltransferase: A7U43_11570, A7U43_11575.
(4) 4-(Cytidine 5'-diphospho)-2-C-methyl-D-erythritol <=> 2-Phospho-4-(cytidine 5'-diphospho)-2-C-methyl-D-erythritol. 4-(Cytidine 5'-diphospho)-2-C-methyl-D-erythritol + ATP <=> 2-Phospho-4-(cytidine 5'-diphospho)-2-C-methyl-D-erythritol + ADP (R05634, EC 2.7.1.148). Catalysed by 4-diphosphocytidyl-2-C-methyl-D-erythritol kinase: A7U43_24080.
(5) 2-Phospho-4-(cytidine 5'-diphospho)-2-C-methyl-D-erythritol <=> 2-C-Methyl-D-erythritol 2,4-cyclodiphosphate. 2-Phospho-4-(cytidine 5'-diphospho)-2-C-methyl-D-erythritol <=> 2-C-Methyl-D-erythritol 2,4-cyclodiphosphate + CMP (R05637, EC 4.6.1.12). Catalysed by 2-C-methyl-D-erythritol 2,4-cyclodiphosphate synthase: A7U43_06470.
(6) 2-C-Methyl-D-erythritol 2,4-cyclodiphosphate <=> 1-Hydroxy-2-methyl-2-butenyl 4-diphosphate. 2-C-Methyl-D-erythritol 2,4-cyclodiphosphate + 2 Reduced ferredoxin <=> 1-Hydroxy-2-methyl-2-butenyl 4-diphosphate + H2O + 2 Oxidized ferredoxin (R08689, EC 1.17.7.1). Catalysed by (E)-4-hydroxy-3-methylbut-2-enyl-diphosphate synthase: A7U43_19580. Alternatively: 1-Hydroxy-2-methyl-2-butenyl 4-diphosphate + H2O + Oxidized flavodoxin <=> 2-C-Methyl-D-erythritol 2,4-cyclodiphosphate + Reduced flavodoxin (R10859, EC 1.17.7.3). Catalysed by (E)-4-hydroxy-3-methylbut-2-enyl-diphosphate synthase: A7U43_19580.
(7) 1-Hydroxy-2-methyl-2-butenyl 4-diphosphate <=> Isopentenyl diphosphate. 1-Hydroxy-2-methyl-2-butenyl 4-diphosphate + 2 Reduced ferredoxin + 2 H+ <=> Isopentenyl diphosphate + 2 Oxidized ferredoxin + H2O (R05884, EC 1.17.7.4). Catalysed by 4-hydroxy-3-methylbut-2-en-1-yl diphosphate reductase: A7U43_09360.
(8) Isopentenyl diphosphate <=> Dimethylallyl diphosphate (R01123, EC 5.3.3.2). Catalysed by isopentenyl-diphosphate Delta-isomerase: A7U43_20040, A7U43_24580.

## Heme biosynthesis, bacteria, glutamyl-tRNA => coproporphyrin III => heme (module M00926, complete in this genome)
(1) L-Glutamyl-tRNA(Glu) <=> (S)-4-Amino-5-oxopentanoate. L-Glutamyl-tRNA(Glu) + NADPH + H+ <=> (S)-4-Amino-5-oxopentanoate + tRNA(Glu) + NADP+ (R04109, EC 1.2.1.70). Catalysed by glutamyl-tRNA reductase: A7U43_26405.
(2) (S)-4-Amino-5-oxopentanoate <=> 5-Aminolevulinate. 5-Aminolevulinate <=> (S)-4-Amino-5-oxopentanoate (R02272, EC 5.4.3.8). Catalysed by glutamate-1-semialdehyde 2,1-aminomutase: A7U43_26340.
(3) 5-Aminolevulinate <=> Porphobilinogen. 2 5-Aminolevulinate <=> Porphobilinogen + 2 H2O (R00036, EC 4.2.1.24). Catalysed by porphobilinogen synthase: A7U43_26390.
(4) Porphobilinogen <=> Hydroxymethylbilane. 4 Porphobilinogen + H2O <=> Hydroxymethylbilane + 4 Ammonia (R00084, EC 2.5.1.61). Catalysed by hydroxymethylbilane synthase: A7U43_26400.
(5) Hydroxymethylbilane <=> Uroporphyrinogen III. Hydroxymethylbilane <=> Uroporphyrinogen III + H2O (R03165, EC 4.2.1.75). Catalysed by uroporphyrinogen-III synthase: A7U43_00895; uroporphyrinogen III methyltransferase / synthase: A7U43_26395.
(6) Uroporphyrinogen III <=> Coproporphyrinogen III. Uroporphyrinogen III <=> Coproporphyrinogen III + 4 CO2 (R03197, EC 4.1.1.37). Catalysed by uroporphyrinogen decarboxylase: A7U43_18520.
(7) Coproporphyrinogen III <=> Coproporphyrin III. Coproporphyrinogen III + 3 Oxygen <=> Coproporphyrin III + 3 Hydrogen peroxide (R04178, EC 1.3.3.15). Catalysed by protoporphyrinogen/coproporphyrinogen III oxidase: A7U43_18515.
(8) Coproporphyrin III <=> Fe-coproporphyrin III. Fe-coproporphyrin III + 2 H+ <=> Coproporphyrin III + Fe2+ (R11329, EC 4.99.1.9). Catalysed by protoporphyrin/coproporphyrin ferrochelatase: A7U43_17320.
(9) Fe-coproporphyrin III <=> Heme. Fe-coproporphyrin III + 2 Hydrogen peroxide <=> Heme + 2 CO2 + 4 H2O (R11522, EC 1.3.98.5). Catalysed by hydrogen peroxide-dependent heme synthase: A7U43_18510.

## Deoxyribonucleotide biosynthesis, ADP/GDP/CDP/UDP => dATP/dGTP/dCTP/dUTP (module M00053, complete in this genome)
(1) ADP <=> dADP. dADP + Thioredoxin disulfide + H2O <=> Thioredoxin + ADP (R02017, EC 1.17.4.1). Catalysed by ribonucleoside-diphosphate reductase alpha chain: A7U43_20865; ribonucleoside-diphosphate reductase beta chain: A7U43_20805.
(2) dADP <=> dATP. ATP + dADP <=> ADP + dATP (R01137, EC 2.7.4.6). Catalysed by nucleoside-diphosphate kinase: A7U43_12285.
(3) New starting compound: GDP <=> dGDP. dGDP + Thioredoxin disulfide + H2O <=> GDP + Thioredoxin (R02019, EC 1.17.4.1). Catalysed by ribonucleoside-diphosphate reductase alpha chain: A7U43_20865; ribonucleoside-diphosphate reductase beta chain: A7U43_20805.
(4) dGDP <=> dGTP. ATP + dGDP <=> ADP + dGTP (R01857, EC 2.7.4.6). Catalysed by nucleoside-diphosphate kinase: A7U43_12285.
(5) New starting compound: CDP <=> dCDP. dCDP + Thioredoxin disulfide + H2O <=> Thioredoxin + CDP (R02024, EC 1.17.4.1). Catalysed by ribonucleoside-diphosphate reductase alpha chain: A7U43_20865; ribonucleoside-diphosphate reductase beta chain: A7U43_20805.
(6) dCDP <=> dCTP. ATP + dCDP <=> ADP + dCTP (R02326, EC 2.7.4.6). Catalysed by nucleoside-diphosphate kinase: A7U43_12285.
(7) New starting compound: UDP <=> dUDP. dUDP + Thioredoxin disulfide + H2O <=> Thioredoxin + UDP (R02018, EC 1.17.4.1). Catalysed by ribonucleoside-diphosphate reductase alpha chain: A7U43_20865; ribonucleoside-diphosphate reductase beta chain: A7U43_20805.
(8) dUDP <=> dUTP. ATP + dUDP <=> ADP + dUTP (R02331, EC 2.7.4.6). Catalysed by nucleoside-diphosphate kinase: A7U43_12285.

## Siroheme biosynthesis, glutamyl-tRNA => siroheme (module M00846, complete in this genome)
(1) L-Glutamyl-tRNA(Glu) <=> (S)-4-Amino-5-oxopentanoate. Reaction R04109 (A7U43_26405), as in step 1 of module M00926.
(2) (S)-4-Amino-5-oxopentanoate <=> 5-Aminolevulinate. Reaction R02272 (A7U43_26340), as in step 2 of module M00926.
(3) 5-Aminolevulinate <=> Porphobilinogen. Reaction R00036 (A7U43_26390), as in step 3 of module M00926.
(4) Porphobilinogen <=> Hydroxymethylbilane. Reaction R00084 (A7U43_26400), as in step 4 of module M00926.
(5) Hydroxymethylbilane <=> Uroporphyrinogen III. Reaction R03165 (A7U43_00895, A7U43_26395), as in step 5 of module M00926.
(6) Uroporphyrinogen III <=> Precorrin 2. 2 S-Adenosyl-L-methionine + Uroporphyrinogen III <=> 2 S-Adenosyl-L-homocysteine + Precorrin 2 (R03194, EC 2.1.1.107). Catalysed by uroporphyrin-III C-methyltransferase / precorrin-2 dehydrogenase / sirohydrochlorin ferrochelatase: A7U43_19410, A7U43_24715; uroporphyrinogen III methyltransferase / synthase: A7U43_26395.
(7) Precorrin 2 <=> Sirohydrochlorin. Precorrin 2 + NAD+ <=> Sirohydrochlorin + NADH + H+ (R03947, EC 1.3.1.76). Catalysed by uroporphyrin-III C-methyltransferase / precorrin-2 dehydrogenase / sirohydrochlorin ferrochelatase: A7U43_19410, A7U43_24715.
(8) Sirohydrochlorin <=> Siroheme. Siroheme + 2 H+ <=> Fe2+ + Sirohydrochlorin (R02864, EC 4.99.1.4). Catalysed by uroporphyrin-III C-methyltransferase / precorrin-2 dehydrogenase / sirohydrochlorin ferrochelatase: A7U43_19410, A7U43_24715.

## Shikimate pathway, phosphoenolpyruvate + erythrose-4P => chorismate (module M00022, complete in this genome)
(1) Phosphoenolpyruvate + D-Erythrose 4-phosphate <=> 2-Dehydro-3-deoxy-D-arabino-heptonate 7-phosphate. Phosphoenolpyruvate + D-Erythrose 4-phosphate + H2O <=> 2-Dehydro-3-deoxy-D-arabino-heptonate 7-phosphate + Orthophosphate (R01826, EC 2.5.1.54). Catalysed by 3-deoxy-7-phosphoheptulonate synthase: A7U43_13705, A7U43_18440.
(2) 2-Dehydro-3-deoxy-D-arabino-heptonate 7-phosphate <=> 3-Dehydroquinate. 2-Dehydro-3-deoxy-D-arabino-heptonate 7-phosphate <=> 3-Dehydroquinate + Orthophosphate (R03083, EC 4.2.3.4). Catalysed by 3-dehydroquinate synthase: A7U43_17845.
(3) 3-Dehydroquinate <=> 3-Dehydroshikimate. 3-Dehydroquinate <=> 3-Dehydroshikimate + H2O (R03084, EC 4.2.1.10). Catalysed by 3-dehydroquinate dehydratase II: A7U43_22815.
(4) 3-Dehydroshikimate <=> Shikimate. Shikimate + NADP+ <=> 3-Dehydroshikimate + NADPH + H+ (R02413, EC 1.1.1.25). Catalysed by shikimate dehydrogenase: A7U43_24170.
(5) Shikimate <=> Shikimate 3-phosphate. ATP + Shikimate <=> ADP + Shikimate 3-phosphate (R02412, EC 2.7.1.71). Catalysed by shikimate kinase: A7U43_17850.
(6) Shikimate 3-phosphate <=> 5-O-(1-Carboxyvinyl)-3-phosphoshikimate. Phosphoenolpyruvate + Shikimate 3-phosphate <=> Orthophosphate + 5-O-(1-Carboxyvinyl)-3-phosphoshikimate (R03460, EC 2.5.1.19). Catalysed by 3-phosphoshikimate 1-carboxyvinyltransferase: A7U43_22910.
(7) 5-O-(1-Carboxyvinyl)-3-phosphoshikimate <=> Chorismate. 5-O-(1-Carboxyvinyl)-3-phosphoshikimate <=> Chorismate + Orthophosphate (R01714, EC 4.2.3.5). Catalysed by chorismate synthase: A7U43_17855.

## Citrate cycle, first carbon oxidation, oxaloacetate => 2-oxoglutarate (module M00010, complete in this genome)
(1) Oxaloacetate + Acetyl-CoA <=> Citrate. Citrate + CoA <=> Acetyl-CoA + H2O + Oxaloacetate (R00351, EC 2.3.3.1). Catalysed by citrate synthase: A7U43_08235, A7U43_08255.
(2) Citrate <=> Isocitrate. Citrate <=> cis-Aconitate + H2O (R01325, EC 4.2.1.3). Catalysed by aconitate hydratase A / 2-methylisocitrate dehydratase: A7U43_17375. Then: Isocitrate <=> cis-Aconitate + H2O (R01900, EC 4.2.1.3). Catalysed by aconitate hydratase A / 2-methylisocitrate dehydratase: A7U43_17375. Alternatively: Citrate <=> Isocitrate (R01324, EC 4.2.1.3). Catalysed by aconitate hydratase A / 2-methylisocitrate dehydratase: A7U43_17375.
(3) Isocitrate <=> 2-Oxoglutarate. Isocitrate + NADP+ <=> Oxalosuccinate + NADPH + H+ (R01899, EC 1.1.1.42). Catalysed by isocitrate dehydrogenase: A7U43_09015. Then: Oxalosuccinate <=> 2-Oxoglutarate + CO2 (R00268, EC 1.1.1.42). Catalysed by isocitrate dehydrogenase: A7U43_09015. Alternatively: Isocitrate + NADP+ <=> 2-Oxoglutarate + CO2 + NADPH + H+ (R00267, EC 1.1.1.42). Catalysed by isocitrate dehydrogenase: A7U43_09015.

## Citrate cycle, second carbon oxidation, 2-oxoglutarate => oxaloacetate (module M00011, complete in this genome)
(1) 2-Oxoglutarate + Enzyme N6-(lipoyl)lysine => [Dihydrolipoyllysine-residue succinyltransferase] S-succinyldihydrolipoyllysine. 2-Oxoglutarate + Thiamin diphosphate <=> 3-Carboxy-1-hydroxypropyl-ThPP + CO2 (R00621, EC 1.2.4.2). Catalysed by multifunctional 2-oxoglutarate metabolism enzyme: kgd (A7U43_10085). Then: 3-Carboxy-1-hydroxypropyl-ThPP + Enzyme N6-(lipoyl)lysine <=> [Dihydrolipoyllysine-residue succinyltransferase] S-succinyldihydrolipoyllysine + Thiamin diphosphate (R03316, EC 1.2.4.2). Catalysed by multifunctional 2-oxoglutarate metabolism enzyme: kgd. Alternatively: 2-Oxoglutarate + Enzyme N6-(lipoyl)lysine <=> [Dihydrolipoyllysine-residue succinyltransferase] S-succinyldihydrolipoyllysine + CO2 (R01700, EC 1.2.4.2). Catalysed by multifunctional 2-oxoglutarate metabolism enzyme: kgd.
(2) [Dihydrolipoyllysine-residue succinyltransferase] S-succinyldihydrolipoyllysine => Succinyl-CoA + Enzyme N6-(dihydrolipoyl)lysine. Succinyl-CoA + Enzyme N6-(dihydrolipoyl)lysine <=> CoA + [Dihydrolipoyllysine-residue succinyltransferase] S-succinyldihydrolipoyllysine (R02570, EC 2.3.1.61). Catalysed by multifunctional 2-oxoglutarate metabolism enzyme: kgd.
(3) Enzyme N6-(dihydrolipoyl)lysine <=> Enzyme N6-(lipoyl)lysine. Enzyme N6-(dihydrolipoyl)lysine + NAD+ <=> Enzyme N6-(lipoyl)lysine + NADH + H+ (R07618, EC 1.8.1.4). Catalysed by dihydrolipoyl dehydrogenase: A7U43_26615.
* Alternative to steps 1-2: 2-Oxoglutarate <=> Succinyl-CoA. 2 Reduced ferredoxin + Succinyl-CoA + CO2 + 2 H+ <=> 2 Oxidized ferredoxin + 2-Oxoglutarate + CoA (R01197, EC 1.2.7.11, 1.2.7.3). Catalysed by 2-oxoglutarate/2-oxoacid ferredoxin oxidoreductase subunit alpha: A7U43_12195; 2-oxoglutarate/2-oxoacid ferredoxin oxidoreductase subunit beta: A7U43_12200.
(4) Succinyl-CoA <=> Succinate. ATP + Succinate + CoA <=> ADP + Orthophosphate + Succinyl-CoA (R00405, EC 6.2.1.5). Catalysed by succinyl-CoA synthetase alpha subunit: A7U43_24450; succinyl-CoA synthetase beta subunit: A7U43_24455.
(5) Succinate <=> Fumarate. Quinone + Succinate <=> Hydroquinone + Fumarate (R02164, EC 1.3.5.1). Catalysed by succinate dehydrogenase flavoprotein subunit: A7U43_00945, A7U43_23615; succinate dehydrogenase iron-sulfur subunit: A7U43_00950, A7U43_23620.
(6) Fumarate <=> (S)-Malate. (S)-Malate <=> Fumarate + H2O (R01082, EC 4.2.1.2). Catalysed by fumarate hydratase, class II: aspA (A7U43_09285).
(7) (S)-Malate <=> Oxaloacetate. (S)-Malate + NAD+ <=> Oxaloacetate + NADH + H+ (R00342, EC 1.1.1.37). Catalysed by malate dehydrogenase: A7U43_15305. Alternatively: (S)-Malate + Quinone <=> Oxaloacetate + Hydroquinone (R00361, EC 1.1.5.4). Catalysed by malate dehydrogenase (quinone): A7U43_13905, A7U43_19435.

## Trans-cinnamate degradation, trans-cinnamate => acetyl-CoA (module M00545, complete in this genome)
(1) trans-Cinnamate <=> cis-3-(3-Carboxyethenyl)-3,5-cyclohexadiene-1,2-diol. trans-Cinnamate + Oxygen + NADH + H+ <=> cis-3-(3-Carboxyethenyl)-3,5-cyclohexadiene-1,2-diol + NAD+ (R06783, EC 1.14.12.19). Catalysed by 3-phenylpropionate/trans-cinnamate dioxygenase ferredoxin reductase component: A7U43_05820, A7U43_15310, A7U43_25140.
(2) cis-3-(3-Carboxyethenyl)-3,5-cyclohexadiene-1,2-diol <=> trans-2,3-Dihydroxycinnamate. Reaction R06785.
(3) From the substrate of step 1: trans-Cinnamate <=> trans-3-Hydroxycinnamate. Reaction R06781.
(4) trans-3-Hydroxycinnamate <=> trans-2,3-Dihydroxycinnamate. trans-3-Hydroxycinnamate + Oxygen + NADH + H+ <=> trans-2,3-Dihydroxycinnamate + H2O + NAD+ (R06787, EC 1.14.13.127). Catalysed by 3-(3-hydroxy-phenyl)propionate hydroxylase: A7U43_08585, A7U43_11110.
(5) trans-2,3-Dihydroxycinnamate <=> 2-Hydroxy-6-ketononatrienedioate. trans-2,3-Dihydroxycinnamate + Oxygen <=> 2-Hydroxy-6-ketononatrienedioate (R06788, EC 1.13.11.16). Catalysed by 2,3-dihydroxyphenylpropionate 1,2-dioxygenase: mhpB (A7U43_11115).
(6) 2-Hydroxy-6-ketononatrienedioate <=> 2-Hydroxy-2,4-pentadienoate. 2-Hydroxy-6-ketononatrienedioate + H2O <=> 2-Hydroxy-2,4-pentadienoate + Fumarate (R06789, EC 3.7.1.14). Catalysed by 2-hydroxy-6-oxonona-2,4-dienedioate hydrolase: A7U43_11105.
(7) 2-Hydroxy-2,4-pentadienoate <=> 4-Hydroxy-2-oxopentanoate. 2-Hydroxy-2,4-pentadienoate + H2O <=> 4-Hydroxy-2-oxopentanoate (R02601, EC 4.2.1.80). Catalysed by 2-keto-4-pentenoate hydratase: A7U43_06945, A7U43_08575.
(8) 4-Hydroxy-2-oxopentanoate <=> Acetaldehyde. Acetaldehyde + Pyruvate <=> 4-Hydroxy-2-oxopentanoate (R00750, EC 4.1.3.39). Catalysed by 4-hydroxy 2-oxovalerate aldolase: A7U43_06955, A7U43_08565.
(9) Acetaldehyde <=> Acetyl-CoA. Acetaldehyde + CoA + NAD+ <=> Acetyl-CoA + NADH + H+ (R00228, EC 1.2.1.10). Catalysed by acetaldehyde dehydrogenase: A7U43_06950, A7U43_08570.

## UDP-MurNAc biosynthesis, Fru-6P => UDP-MurNAc (module M00995, complete in this genome)
(1) D-Fructose 6-phosphate <=> D-Glucosamine 6-phosphate. L-Glutamine + D-Fructose 6-phosphate <=> L-Glutamate + D-Glucosamine 6-phosphate (R00768, EC 2.6.1.16). Catalysed by glutamine---fructose-6-phosphate transaminase (isomerizing): A7U43_24620.
(2) D-Glucosamine 6-phosphate <=> alpha-D-Glucosamine 1-phosphate. alpha-D-Glucosamine 1-phosphate <=> D-Glucosamine 6-phosphate (R02060, EC 5.4.2.10). Catalysed by phosphoglucosamine mutase: A7U43_24650.
(3) alpha-D-Glucosamine 1-phosphate <=> N-Acetyl-alpha-D-glucosamine 1-phosphate. Acetyl-CoA + alpha-D-Glucosamine 1-phosphate <=> CoA + N-Acetyl-alpha-D-glucosamine 1-phosphate (R05332, EC 2.3.1.157). Catalysed by bifunctional UDP-N-acetylglucosamine pyrophosphorylase / glucosamine-1-phosphate N-acetyltransferase: A7U43_24025.
(4) N-Acetyl-alpha-D-glucosamine 1-phosphate <=> UDP-N-acetyl-alpha-D-glucosamine. UTP + N-Acetyl-alpha-D-glucosamine 1-phosphate <=> Diphosphate + UDP-N-acetyl-alpha-D-glucosamine (R00416, EC 2.7.7.23). Catalysed by bifunctional UDP-N-acetylglucosamine pyrophosphorylase / glucosamine-1-phosphate N-acetyltransferase: A7U43_24025.
(5) UDP-N-acetyl-alpha-D-glucosamine <=> UDP-N-acetyl-3-(1-carboxyvinyl)-D-glucosamine. Phosphoenolpyruvate + UDP-N-acetyl-alpha-D-glucosamine <=> UDP-N-acetyl-3-(1-carboxyvinyl)-D-glucosamine + Orthophosphate (R00660, EC 2.5.1.7). Catalysed by UDP-N-acetylglucosamine 1-carboxyvinyltransferase: A7U43_10730.
(6) UDP-N-acetyl-3-(1-carboxyvinyl)-D-glucosamine <=> UDP-N-acetylmuramate. UDP-N-acetylmuramate + NAD+ <=> UDP-N-acetyl-3-(1-carboxyvinyl)-D-glucosamine + NADH + H+ (R03191, EC 1.3.1.98). Catalysed by UDP-N-acetylmuramate dehydrogenase: A7U43_26510. Alternatively: UDP-N-acetylmuramate + NADP+ <=> UDP-N-acetyl-3-(1-carboxyvinyl)-D-glucosamine + NADPH + H+ (R03192, EC 1.3.1.98). Catalysed by UDP-N-acetylmuramate dehydrogenase: A7U43_26510.

## Glyoxylate cycle (module M00012, complete in this genome)
(1) Acetyl-CoA + Oxaloacetate <=> Citrate. Reaction R00351 (A7U43_08235, A7U43_08255), as in step 1 of module M00010.
(2) Citrate <=> cis-Aconitate. Reaction R01325 (A7U43_17375), as in step 2 of module M00010.
(3) cis-Aconitate <=> Isocitrate. Reaction R01900 (A7U43_17375), as in step 2 of module M00010.
(4) Isocitrate <=> Glyoxylate. Isocitrate <=> Succinate + Glyoxylate (R00479, EC 4.1.3.1). Catalysed by isocitrate/methylisocitrate lyase: A7U43_14790, A7U43_26580.
(5) Acetyl-CoA + Glyoxylate <=> (S)-Malate. (S)-Malate + CoA <=> Acetyl-CoA + H2O + Glyoxylate (R00472, EC 2.3.3.9). Catalysed by malate synthase: A7U43_15175.
(6) (S)-Malate <=> Oxaloacetate. Reaction R00342 (A7U43_15305), as in step 7 of module M00011.

## Threonine biosynthesis, aspartate => homoserine => threonine (module M00018, complete in this genome)
(1) L-Aspartate <=> 4-Phospho-L-aspartate. Reaction R00480 (A7U43_05370), as in step 1 of module M00016.
(2) 4-Phospho-L-aspartate <=> L-Aspartate 4-semialdehyde. Reaction R02291 (A7U43_05375), as in step 2 of module M00016.
(3) L-Aspartate 4-semialdehyde <=> L-Homoserine. L-Homoserine + NAD+ <=> L-Aspartate 4-semialdehyde + NADH + H+ (R01773, EC 1.1.1.3). Catalysed by homoserine dehydrogenase: A7U43_10620. Alternatively: L-Homoserine + NADP+ <=> L-Aspartate 4-semialdehyde + NADPH + H+ (R01775, EC 1.1.1.3). Catalysed by homoserine dehydrogenase: A7U43_10620.
(4) L-Homoserine <=> O-Phospho-L-homoserine. ATP + L-Homoserine <=> ADP + O-Phospho-L-homoserine (R01771, EC 2.7.1.39). Catalysed by homoserine kinase: A7U43_10630.
(5) O-Phospho-L-homoserine <=> L-Threonine. O-Phospho-L-homoserine + H2O <=> L-Threonine + Orthophosphate (R01466, EC 4.2.3.1). Catalysed by threonine synthase: A7U43_10625.

## Lycopene biosynthesis, geranylgeranyl-PP => lycopene (module M00097, complete in this genome)
(1) Geranylgeranyl diphosphate <=> Prephytoene diphosphate. 2 Geranylgeranyl diphosphate <=> Diphosphate + Prephytoene diphosphate (R02065, EC 2.5.1.32). Catalysed by 15-cis-phytoene synthase: A7U43_24560.
(2) Prephytoene diphosphate <=> 15-cis-Phytoene. Prephytoene diphosphate <=> Diphosphate + 15-cis-Phytoene (R04218, EC 2.5.1.32). Catalysed by 15-cis-phytoene synthase: A7U43_24560.
(3) 15-cis-Phytoene <=> 15,9'-dicis-Phytofluene. Reaction R09653.
(4) 15,9'-dicis-Phytofluene <=> 9,15,9'-tricis-zeta-Carotene. Reaction R09654.
(5) 9,15,9'-tricis-zeta-Carotene <=> 9,9'-dicis-zeta-Carotene. Reaction R09655.
(6) 9,9'-dicis-zeta-Carotene <=> 7,9,9'-tricis-Neurosporene. Reaction R09656.
(7) 7,9,9'-tricis-Neurosporene <=> 7,9,7',9'-tetracis-Lycopene. Reaction R09658.
(8) 7,9,7',9'-tetracis-Lycopene <=> Lycopene. Reaction R07512.
(9) From the product of step 2: 15-cis-Phytoene <=> all-trans-Phytofluene. 15-cis-Phytoene + Acceptor <=> all-trans-Phytofluene + Reduced acceptor (R09692, EC 1.3.99.28, 1.3.99.29, 1.3.99.31). Catalysed by phytoene desaturase: A7U43_24555.
(10) all-trans-Phytofluene <=> all-trans-zeta-Carotene. all-trans-Phytofluene + Acceptor <=> all-trans-zeta-Carotene + Reduced acceptor (R04787, EC 1.3.99.28, 1.3.99.29, 1.3.99.31). Catalysed by phytoene desaturase: A7U43_24555.
(11) all-trans-zeta-Carotene <=> all-trans-Neurosporene. all-trans-zeta-Carotene + Reduced acceptor + Oxygen <=> all-trans-Neurosporene + 2 H2O + Acceptor (R04798, EC 1.3.99.26, 1.3.99.28, 1.3.99.31). Catalysed by phytoene desaturase: A7U43_24555.
(12) all-trans-Neurosporene <=> Lycopene. all-trans-Neurosporene + Reduced acceptor + Oxygen <=> Lycopene + Acceptor + 2 H2O (R04800, EC 1.3.99.26, 1.3.99.31). Catalysed by phytoene desaturase: A7U43_24555.

## Purine degradation, xanthine => urea (module M00546, complete in this genome)
(1) Xanthine <=> Urate. Xanthine + NAD+ + H2O <=> Urate + NADH + H+ (R02103, EC 1.17.1.4). Catalysed by xanthine dehydrogenase YagR molybdenum-binding subunit: A7U43_20730; xanthine dehydrogenase YagS FAD-binding subunit: A7U43_20720; xanthine dehydrogenase YagT iron-sulfur-binding subunit: A7U43_20725.
(2) Urate <=> 5-Hydroxyisourate. Urate + NADH + H+ + Oxygen <=> 5-Hydroxyisourate + NAD+ + H2O (R09514, EC 1.14.13.113). Catalysed by FAD-dependent urate hydroxylase: A7U43_06795.
(3) 5-Hydroxyisourate <=> 5-Hydroxy-2-oxo-4-ureido-2,5-dihydro-1H-imidazole-5-carboxylate. 5-Hydroxyisourate + H2O <=> 5-Hydroxy-2-oxo-4-ureido-2,5-dihydro-1H-imidazole-5-carboxylate (R06601, EC 3.5.2.17). Catalysed by 5-hydroxyisourate hydrolase: A7U43_06800.
(4) 5-Hydroxy-2-oxo-4-ureido-2,5-dihydro-1H-imidazole-5-carboxylate <=> (S)-Allantoin. 5-Hydroxy-2-oxo-4-ureido-2,5-dihydro-1H-imidazole-5-carboxylate <=> (S)-Allantoin + CO2 (R06604, EC 4.1.1.97). Catalysed by 2-oxo-4-hydroxy-4-carboxy-5-ureidoimidazoline decarboxylase: A7U43_06270, A7U43_06805.
(5) (S)-Allantoin <=> Allantoate. (S)-Allantoin + H2O <=> Allantoate (R02425, EC 3.5.2.5). Catalysed by allantoinase: A7U43_07840.
(6) Allantoate <=> Urea. Allantoate + H2O <=> (S)-Ureidoglycolate + Urea (R02422, EC 3.5.3.4). Catalysed by allantoicase: A7U43_07845.

## Pyrimidine deoxyribonucleotide biosynthesis, UDP => dTTP (module M00938, complete in this genome)
(1) UDP <=> dUDP. Reaction R02018 (A7U43_20865, A7U43_20805), as in step 7 of module M00053.
(2) dUDP <=> dUTP. Reaction R02331 (A7U43_12285), as in step 8 of module M00053.
(3) dUTP <=> dUMP. dUTP + H2O <=> dUMP + Diphosphate (R02100, EC 3.6.1.23). Catalysed by dUTP diphosphatase: A7U43_18610.
(4) dUMP <=> dTMP. dUMP + 5,10-Methylenetetrahydrofolate <=> Dihydrofolate + dTMP (R02101, EC 2.1.1.45). Catalysed by thymidylate synthase: A7U43_18980.
(5) dTMP <=> dTDP. ATP + dTMP <=> ADP + dTDP (R02094, EC 2.7.4.9). Catalysed by dTMP kinase: A7U43_22985.
(6) dTDP <=> dTTP. ATP + dTDP <=> ADP + dTTP (R02093, EC 2.7.4.6). Catalysed by nucleoside-diphosphate kinase: A7U43_12285.

## Adenine ribonucleotide degradation, AMP => Urate (module M00958, complete in this genome)
(1) AMP <=> IMP. Reaction R00181.
(2) IMP <=> Inosine. IMP + H2O <=> Inosine + Orthophosphate (R01126, EC 3.1.3.5). Catalysed by 5'-nucleotidase: A7U43_16095.
(3) From the substrate of step 1: AMP <=> Adenosine. AMP + H2O <=> Adenosine + Orthophosphate (R00183, EC 3.1.3.5). Catalysed by 5'-nucleotidase: A7U43_16095.
(4) Adenosine <=> Inosine. Adenosine + H2O <=> Inosine + Ammonia (R01560, EC 3.5.4.4). Catalysed by adenosine deaminase: A7U43_23590; purine-nucleoside/S-methyl-5'-thioadenosine phosphorylase / adenosine deaminase: A7U43_13805.
(5) Inosine <=> Hypoxanthine. Inosine + Orthophosphate <=> Hypoxanthine + alpha-D-Ribose 1-phosphate (R01863, EC 2.4.2.1). Catalysed by purine-nucleoside phosphorylase: A7U43_23530; purine-nucleoside/S-methyl-5'-thioadenosine phosphorylase / adenosine deaminase: A7U43_13805; purine/pyrimidine-nucleoside phosphorylase: A7U43_26020.
